One subsystem of Generated by homology with MetaCyc database (JunGeng/Microbiota-D3), a genome-scale metabolic model of Streptococcus sp. C150: 5 reactions and 5 genes.

reaction | equation | compartment | EC | gene rule | PMID
4-hydroxy-tetrahydrodipicolinate synthase | L-aspartate 4-semialdehyde + pyruvate -> (2S,4S)-4-hydroxy-2,3,4,5-tetrahydrodipicolinate + H+ + H2O | system | 4.3.3.7 | WP_008534885.1 | 20503968
4-hydroxy-tetrahydrodipicolinate reductase | (2S,4S)-4-hydroxy-2,3,4,5-tetrahydrodipicolinate + NADH-P-OR-NOP + H+ -> (S)-2,3,4,5-tetrahydrodipicolinate + NAD(P)+ + H2O | system | 1.17.1.8 | WP_004183981.1 | 4378965
diaminopimelate decarboxylase | meso-diaminopimelate + H+ -> CO2 + L-lysine | system | 4.1.1.20 | WP_037609354.1 | -
aspartate kinase;aspartokinase | ATP + L-aspartate -> ADP + L-aspartyl-4-phosphate | system | 2.7.2.4 | WP_008533837.1 | -
aspartate semialdehyde dehydrogenase;aspartate-beta-semialdehyde dehydrogenase;aspartate-semialdehyde dehydrogenase | L-aspartate 4-semialdehyde + NADP+ + phosphate <-> L-aspartyl-4-phosphate + NADPH + H+ | system | 1.2.1.11 | WP_008534887.1 | -

Subsystem: L-lysine biosynthesis I